A KEGG organism pathway
Organism: Rhodococcus sp. H-CA8f (Prokaryotes > Bacteria > Actinomycetota > Rhodococcus)
Derived from the reference map by orthology, which does not show that the pathway is active here.
Only part of this genome's gene assignments is listed here.

## Reactions
* Nitrite => Ammonia. Ammonia + 3 NAD+ + 2 H2O <=> Nitrite + 3 NADH + 3 H+ (R00787, EC 1.7.1.15). Catalysed by nitrite reductase (NADH) large subunit: CPI83_18265; nitrite reductase (NADH) small subunit: nirD (CPI83_18260).
* Ammonia => L-Glutamine. ATP + L-Glutamate + Ammonia <=> ADP + Orthophosphate + L-Glutamine (R00253, EC 6.3.1.2). Catalysed by glutamine synthetase: CPI83_03085, CPI83_04775, CPI83_11000, CPI83_12010, glnA (CPI83_12155).
* L-Glutamate <=> Ammonia. L-Glutamate + NAD+ + H2O <=> 2-Oxoglutarate + Ammonia + NADH + H+ (R00243, EC 1.4.1.2). Catalysed by glutamate dehydrogenase: CPI83_04710, CPI83_11065.
* L-Glutamate <=> Ammonia. L-Glutamate + NADP+ + H2O <=> 2-Oxoglutarate + Ammonia + NADPH + H+ (R00248, EC 1.4.1.13, 1.4.1.4). Catalysed by glutamate dehydrogenase (NADP+): CPI83_10990; glutamate synthase (NADPH) large chain: CPI83_01850, CPI83_13335, CPI83_28630; glutamate synthase (NADPH) small chain: gltD (CPI83_13340), gltD (CPI83_28625).
* L-Glutamine => L-Glutamate. 2 L-Glutamate + NADP+ <=> L-Glutamine + 2-Oxoglutarate + NADPH + H+ (R00114, EC 1.4.1.13). Catalysed by glutamate synthase (NADPH) large chain: CPI83_01850, CPI83_13335, CPI83_28630; glutamate synthase (NADPH) small chain: gltD.
* CO2 => HCO3-. HCO3- + H+ <=> CO2 + H2O (R10092, EC 4.2.1.1). Catalysed by carbonic anhydrase: CPI83_07340, CPI83_18055, CPI83_25445.
* 2-Nitropropane => Nitrite. Ethylnitronate + Oxygen + Reduced FMN <=> Acetaldehyde + Nitrite + FMN + H2O (R00025, EC 1.13.12.16). Catalysed by nitronate monooxygenase: CPI83_01240, CPI83_04355, CPI83_11425.
* Formamide => Ammonia + Formate. Formamide + H2O <=> Formate + Ammonia (R00524, EC 3.5.1.49). Catalysed by formamidase: CPI83_21325.

The pathway described above: Nitrogen metabolism - Rhodococcus sp. H-CA8f
KEGG pathway rhoh00910
Class: Metabolism > Energy metabolism

The biological process of the nitrogen cycle is a complex interplay among different microorganisms catalyzing different reactions, where nitrogen is found in various oxidation states ranging from +5 in nitrate to -3 in ammonia. The core nitrogen cycle involves four reduction pathways and two oxidation pathways. Nitrogen fixation is the process of reducing atmospheric molecular nitrogen to ammonia, a biologically useful reduced form incorporated into amino acids and other vital compounds. The ability of fixing atmospheric nitrogen by the nitrogenase enzyme complex is present in restricted prokaryotes (diazotrophs). The other reduction pathways are assimilatory nitrate reduction and dissimilatory nitrate reduction both for conversion to ammonia, and denitrification. Denitrification is a respiration in which nitrate or nitrite is reduced as a terminal electron acceptor under low oxygen or anoxic conditions, producing gaseous nitrogen compounds (N2, NO and N2O) to the atmosphere. The two oxidation pathways are nitrification and anaerobic ammonium oxidation (anammox). Nitrification is the oxidation of ammonia (NH3) with oxygen into nitrite followed by the oxidation of nitrite into nitrate. The first step is performed by ammonia-oxidizing microorganisms (e.g., Nitrosomonas and Nitrosococcus) and the second step by nitrite-oxidizing microorganisms (e.g., Nitrobacter). Anammox is a biochemical process of oxidizing ammonium (NH4+) into dinitrogen gas (N2) using nitrite as an electron acceptor. It occurs in the anammoxosome, a membrane bound compartment inside the cytoplasm, of anammox bacteria (e.g., Planctomycetes).
